pentose phosphate pathway (partial) in an organism or community that the file does not name
Subsystem of MAGs_co_5657 (ParkinsonLab/ChickenGIT_modeling), a genome-scale metabolic model of an organism or community that the file does not name. It holds 11 reactions and 2 genes.

1. D-Ribulose-5-phosphate 3-epimerase, EC 5.1.3.1
   D-Ribulose5-phosphate <-> D-Xylulose5-phosphate  (cytosol)
   Genes: MAGs_co_5657_fna6_108329_107688

2. D-Fructose 6-phosphate:D-glyceraldehyde-3-phosphate glycolaldehyde transferase, EC 2.2.1.1
   D-fructose-6-phosphate + Glyceraldehyde3-phosphate <-> D-Xylulose5-phosphate + D-Erythrose4-phosphate  (cytosol)
   Genes: MAGs_co_5657_fna2_137577_135649

3. Sedoheptulose-7-phosphate:D-glyceraldehyde-3-phosphate glycolaldehyde transferase, EC 2.2.1.1
   Glyceraldehyde3-phosphate + Sedoheptulose7-phosphate <-> ribose-5-phosphate + D-Xylulose5-phosphate  (cytosol)
   Genes: MAGs_co_5657_fna2_137577_135649

4. sedoheptulose-7-phosphate:D-glyceraldehyde-3-phosphate glycolaldehydetransferase, EC 2.2.1.1
   ribose-5-phosphate + Aminofructose 6-phosphate <-> Sedoheptulose7-phosphate + Iminoerythrose 4-phosphate  (cytosol)
   Genes: MAGs_co_5657_fna2_137577_135649

5. D-Sedoheptulose-7-phosphate:thiamin diphosphate glycolaldehydetransferase, EC 2.2.1.1
   Sedoheptulose7-phosphate + TPP <-> ribose-5-phosphate + 2-(1,2-Dihydroxyethyl)-TPP  (cytosol)
   Genes: MAGs_co_5657_fna2_137577_135649

6. D-xylulose-5-phosphate:thiamin diphosphate glycolaldehydetransferase, EC 2.2.1.1
   D-Xylulose5-phosphate + TPP <-> Glyceraldehyde3-phosphate + 2-(1,2-Dihydroxyethyl)-TPP  (cytosol)
   Genes: MAGs_co_5657_fna2_137577_135649

7. Sedoheptulose-7-phosphate:D-glyceraldehyde-3-phosphate glycolaldehyde transferase, EC 2.2.1.1
   Glyceraldehyde3-phosphate + Sedoheptulose7-phosphate <-> D-Xylulose5-phosphate + alpha-D-Ribose 5-phosphate  (cytosol)
   Genes: MAGs_co_5657_fna2_137577_135649

8. beta-D-Fructose 6-phosphate:D-glyceraldehyde-3-phosphate glycolaldehyde transferase, EC 2.2.1.1
   Glyceraldehyde3-phosphate + 6-O-phosphonato-beta-D-fructofuranose <-> D-Xylulose5-phosphate + D-Erythrose4-phosphate  (cytosol)
   Genes: MAGs_co_5657_fna2_137577_135649

9. sedoheptulose-7-phosphate:D-glyceraldehyde-3-phosphate glycolaldehydetransferase, EC 2.2.1.1
   Aminofructose 6-phosphate + alpha-D-Ribose 5-phosphate <-> Sedoheptulose7-phosphate + Iminoerythrose 4-phosphate  (cytosol)
   Genes: MAGs_co_5657_fna2_137577_135649

10. D-Sedoheptulose-7-phosphate:thiamin diphosphate glycolaldehydetransferase, EC 2.2.1.1
   Sedoheptulose7-phosphate + TPP <-> 2-(1,2-Dihydroxyethyl)-TPP + alpha-D-Ribose 5-phosphate  (cytosol)
   Genes: MAGs_co_5657_fna2_137577_135649

11. Ribulose Phosphate 3 Epimerase, EC 5.1.3.1
   L-ribulose-5-phosphate <-> L-Xylulose 5-phosphate  (cytosol)
   Genes: MAGs_co_5657_fna6_108329_107688

Genes: MAGs_co_5657_fna2_137577_135649, MAGs_co_5657_fna6_108329_107688